A KEGG organism pathway
Organism: Yersinia enterocolitica subsp. enterocolitica 8081 (serotype 0:8) (Prokaryotes > Bacteria > Enterobacteria > Yersinia)
Genes are placed on KEGG's reference pathway by orthology. The organism may not use every step.

## Reaction sequence 1
1) Phosphoenolpyruvate + CO2 => Oxaloacetate. Orthophosphate + Oxaloacetate <=> H2O + Phosphoenolpyruvate + CO2 (R00345, EC 4.1.1.31). Catalysed by phosphoenolpyruvate carboxylase: ppc (YE0116).
2) Oxaloacetate => (S)-Malate. (S)-Malate + NAD+ <=> Oxaloacetate + NADH + H+ (R00342, EC 1.1.1.37). Catalysed by malate dehydrogenase: mdh (YE0414).

## Reaction sequence 2 (genes listed for only part of it)
1) CO2 + D-Ribulose 1,5-bisphosphate => 3-Phospho-D-glycerate. Reaction R00024. No gene is listed for this step.
2) 3-Phospho-D-glycerate => 3-Phospho-D-glyceroyl phosphate. ATP + 3-Phospho-D-glycerate <=> ADP + 3-Phospho-D-glyceroyl phosphate (R01512, EC 2.7.2.3). Catalysed by phosphoglycerate kinase: pgk (YE3414).
3) 3-Phospho-D-glyceroyl phosphate => D-Glyceraldehyde 3-phosphate. D-Glyceraldehyde 3-phosphate + Orthophosphate + NAD+ <=> 3-Phospho-D-glyceroyl phosphate + NADH + H+ (R01061, EC 1.2.1.12). Catalysed by glyceraldehyde 3-phosphate dehydrogenase (phosphorylating): gapA (YE2265).
4) D-Glyceraldehyde 3-phosphate <=> Glycerone phosphate (R01015, EC 5.3.1.1). Catalysed by triosephosphate isomerase (TIM): tpiA (YE0093).
5) D-Glyceraldehyde 3-phosphate + Glycerone phosphate => D-Fructose 1,6-bisphosphate. D-Fructose 1,6-bisphosphate <=> Glycerone phosphate + D-Glyceraldehyde 3-phosphate (R01068, EC 4.1.2.13). Catalysed by fructose-bisphosphate aldolase, class II: fbaA (YE3413).
6) D-Fructose 1,6-bisphosphate => D-Fructose 6-phosphate. D-Fructose 1,6-bisphosphate + H2O <=> D-Fructose 6-phosphate + Orthophosphate (R00762, EC 3.1.3.11). Catalysed by fructose-1,6-bisphosphatase II: glpX (YE0098); fructose-1,6-bisphosphatase I: fbp (YE0410).
7) D-Fructose 6-phosphate + D-Glyceraldehyde 3-phosphate <=> D-Erythrose 4-phosphate + D-Xylulose 5-phosphate (R01067, EC 2.2.1.1). Catalysed by transketolase: YE0822, YE0823, tktA (YE3416).
8) D-Erythrose 4-phosphate + Glycerone phosphate => Sedoheptulose 1,7-bisphosphate. Sedoheptulose 1,7-bisphosphate <=> Glycerone phosphate + D-Erythrose 4-phosphate (R01829, EC 4.1.2.13). Catalysed by fructose-bisphosphate aldolase, class II: fbaA.
9) From the product of step 7: D-Erythrose 4-phosphate + D-Fructose 6-phosphate => Sedoheptulose 7-phosphate + D-Glyceraldehyde 3-phosphate. Sedoheptulose 7-phosphate + D-Glyceraldehyde 3-phosphate <=> D-Erythrose 4-phosphate + D-Fructose 6-phosphate (R08575, EC 2.2.1.2). Catalysed by transaldolase: talB (YE0604).
10) From the product of step 8: Sedoheptulose 1,7-bisphosphate => Sedoheptulose 7-phosphate. Reaction R01845. No gene is listed for this step.
11) Sedoheptulose 7-phosphate + D-Glyceraldehyde 3-phosphate <=> D-Ribose 5-phosphate + D-Xylulose 5-phosphate (R01641, EC 2.2.1.1). Catalysed by transketolase: YE0822, YE0823, tktA.
12) D-Ribose 5-phosphate <=> D-Ribulose 5-phosphate (R01056, EC 5.3.1.6). Catalysed by ribose 5-phosphate isomerase A: rpiA (YE3401).
13) From the product of step 11: D-Xylulose 5-phosphate => D-Ribulose 5-phosphate. D-Ribulose 5-phosphate <=> D-Xylulose 5-phosphate (R01529, EC 5.1.3.1). Catalysed by ribulose-phosphate 3-epimerase: rpe (YE3971).
14) D-Ribulose 5-phosphate => D-Ribulose 1,5-bisphosphate. ATP + D-Ribulose 5-phosphate <=> ADP + D-Ribulose 1,5-bisphosphate (R01523, EC 2.7.1.19). Catalysed by phosphoribulokinase: prk (YE3953).

## Further reactions
Oxaloacetate => Phosphoenolpyruvate. ATP + Oxaloacetate <=> ADP + Phosphoenolpyruvate + CO2 (R00341, EC 4.1.1.49). Catalysed by phosphoenolpyruvate carboxykinase (ATP): pckA (YE3986).
(S)-Malate <=> Pyruvate + CO2. (S)-Malate + NADP+ <=> Pyruvate + CO2 + NADPH + H+ (R00216, EC 1.1.1.40). Catalysed by malate dehydrogenase (oxaloacetate-decarboxylating)(NADP+): maeB (YE1162).

Name of this pathway: Carbon fixation in photosynthetic organisms - Yersinia enterocolitica subsp. enterocolitica 8081 (serotype 0:8)
KEGG pathway yen00710
Class: Metabolism > Energy metabolism

## Modules complete in this genome
CAM (Crassulacean acid metabolism), dark (M00168)
